Lactobacillus crispatus JV-V01 (Tjmoutinho/Lactobacillus): Atrazine degradation
Organism: Lactobacillus crispatus
4 reactions and 3 genes.
The model file names no subsystems; reactions are grouped by the subsystem or pathway that their identifiers have in BiGG, VMH, KEGG or MetaCyc, so a group may be only a fragment of its pathway.

reaction | equation | compartment | EC | gene rule | PMID
rxn04779 | H2O + H+ + Cyromazine <=> NH3 + N-Cyclopropylammeline | cytosol | 3.5.4.- | 491076_._4_._peg_._211 | -
rxn04780 | H2O + H+ + N-Cyclopropylammeline <=> NH3 + N-Cyclopropylammelide | cytosol | 3.5.4.- | 491076_._4_._peg_._211 | -
rxn04781 | H2O + H+ + N-Cyclopropylammelide <=> Cyanuric acid + Cyclopropylamine | cytosol | 3.5.4.- | 491076_._4_._peg_._211 | -
biuret amidohydrolase | H2O + Biuret <=> NH3 + Allophanate | cytosol | 3.5.1.84 | 491076_._4_._peg_._1654 or 491076_._4_._peg_._644 | -